Methylophilus (asaldivar93/cobra): Reactions with no subsystem (part 2 of 5)
Organism: an organism or community that the file does not name
1070 reactions and 2518 genes.

199. _BRANCHED_CHAINAMINOTRANSFERVAL_RXN
   L-Glutamate + 3-Methyl-2-oxobutanoate ⇌ L-Valine + 2-Oxoglutarate  (cytosol)
   Genes: G-9096 or YHR208W or G-9241 or EG10497

200. _RXN_10814
   2-oxo-3-phenylpropanoate + L-Glutamate ⇌ L-Phenylalanine + 2-Oxoglutarate  (cytosol)
   Genes: G-11507 or G-17922 or G-17921 or YGL202W or G-276 or G-272 or EG11040 or EG10096 or EG10497

201. _TYROSINE_AMINOTRANSFERASE_RXN
   3-(4-Hydroxyphenyl)pyruvate + L-Glutamate ⇌ L-Tyrosine + 2-Oxoglutarate  (cytosol)
   Genes: HS06761 or G-9315 or G-11537 or YGL202W or G-27194 or YHR137W or G-58769 or G-272 or EG11040 or EG10096

202. _ASPAMINOTRANS_RXN
   Oxaloacetate + L-Glutamate ⇌ 1-deoxy-1-(N6-lysino)-D-fructose + 2-Oxoglutarate  (cytosol)
   Genes: G-9576 or G-9912 or G-9913 or YLR027C or G-9927 or G-9928 or G-12236 or G-15379 or EG10096

203. _GLUTAMATE_SYNTHASE_FERREDOXIN_RXN
   2-Oxoglutarate + L-Glutamine + 2 H+ + 2 Reduced ferredoxin → 2 L-Glutamate + 2 Oxidized ferredoxin  (cytosol)
   Genes: SYNPCC7942_0890 or AT5G04140

204. _METHYLASPARTATE_MUTASE_RXN
   L-Glutamate ⇌ (2S,3S)-2-amino-3-methylbutanedioate  (cytosol)
   Genes: G-681 or G-682 or G-9243 or G-12546 or G-12547

205. _GLURS_RXN
   TRNA (Glu) + L-Glutamate + ATP → L-Glutamyl-tRNA(Glu) + Diphosphate + AMP  (cytosol)
   Genes: G-10660 or G-10739 or EG10407

206. _GLUTRNAREDUCT_RXN
   L-Glutamyl-tRNA(Glu) + NADPH + H+ → L-Glutamate 1-semialdehyde + NADP+ + TRNA (Glu)  (cytosol)
   Genes: AT1G09940 or AT1G58290 or EG10427

207. _GSAAMINOTRANS_RXN
   L-Glutamate 1-semialdehyde → 5-Amino-4-oxopentanoate  (cytosol)
   Genes: AT5G63570 or G-10076 or EG10432

208. _PORPHOBILSYNTH_RXN
   2 5-Amino-4-oxopentanoate → Porphobilinogen + H+ + 2 H2O  (cytosol)
   Genes: G-9030 or G-10084 or HS07501 or EG10428

209. _OHMETHYLBILANESYN_RXN
   4 Porphobilinogen + H2O → 4 Ammonia + Hydroxymethylbilane  (cytosol)
   Genes: AT5G08280 or G-9032 or HS07607 or EG10429

210. _UROGENIIISYN_RXN
   Hydroxymethylbilane ⇌ Uroporphyrinogen III + H2O  (cytosol)
   Genes: AT2G26540 or HS07569 or EG10430

211. _UROGENDECARBOX_RXN
   4 H+ + Uroporphyrinogen III → 4 CO2 + Coproporphyrinogen III  (cytosol)
   Genes: G-9033 or G-9152 or G-11371 or HS04993 or BSU10120 or EG11543

212. _RXN0_1461
   Coproporphyrinogen III + O2 + 2 H+ → 2 CO2 + Protoporphyrinogen IX + 2 H2O  (cytosol)
   Genes: G-9034 or AT1G03475 or G-9144 or HS01369 or EG12189

213. _PROTOPORGENOXI_RXN
   3 O2 + Protoporphyrinogen IX → 3 Hydrogen peroxide + Protoporphyrin  (cytosol)
   Genes: AT4G01690 or G-9139 or HS07011 or G-15222 or EG11485

214. _PROTOHEMEFERROCHELAT_RXN
   Protoporphyrin + Fe2+ → Protoheme + 2 H+  (cytosol)
   Genes: G-9035 or G-14831 or HS00891 or G7266 or EG11735 or EG10431

215. _BM_Cofactors
   1.615e-07 Thiamine diphosphate [cytosol] + 1.615e-07 Riboflavin [cytosol] + 6.3e-11 Adenosylcobalamin [cytosol] + 2.2e-07 Ubiquinol [intramembrane] + 3.38667e-07 CoA [cytosol] + 2.2e-07 FMN [cytosol] + 2.21e-07 10-Formyltetrahydrofolate [cytosol] + 2.21e-07 FAD [cytosol] + 2.2e-07 Reduced glutathione [cytosol] + 2.23e-07 2-Octaprenylphenol [cytosol] + 2.23e-07 5,10-Methylenetetrahydrofolate [cytosol] + 2.23e-07 Pyridoxal 5'-phosphate [cytosol] + 2.21e-07 (S)-S-adenosyl-L-methionine [cytosol] + 2.23e-07 5,6,7,8-Tetrahydrofolate [cytosol] + 1e-07 Menaquinol [intramembrane] + 2.2e-07 Protoheme [cytosol] → Cofactors [cytosol]

216. _HEMN_RXN
   Coproporphyrinogen III + 2 (S)-S-adenosyl-L-methionine → 2 CO2 + 2 5'-Deoxyadenosine + 2 L-Methionine + Protoporphyrinogen IX  (cytosol)
   Genes: G-44425 or EG11836

217. _PYRIMSYN1_RXN
   (S)-S-adenosyl-L-methionine + 5-Aminoimidazole ribonucleotide ⇌ 4-Amino-2-methyl-5-phosphomethylpyrimidine + 5'-Deoxyadenosine + L-Methionine + Formate + Carbon monoxide + 3 H+  (cytosol)
   Genes: AT2G29630 or G-11356 or BSU08790 or EG11585

218. _PYRIMSYN3_RXN
   4-Amino-2-methyl-5-phosphomethylpyrimidine + ATP ⇌ 2-Methyl-4-amino-5-hydroxymethylpyrimidine diphosphate + ADP  (cytosol)
   Genes: AT1G22940 or BSU11710 or G3O-33466 or G3O-34143 or G7135

219. _RXN_12611
   (2R,5Z)-4-methyl-5-[2-(phosphonatooxy)ethylidene]-2,5-dihydro-1,3-thiazole-2-carboxylate + 2-Methyl-4-amino-5-hydroxymethylpyrimidine diphosphate + 2 H+ ⇌ Thiamin monophosphate + CO2 + Diphosphate  (cytosol)
   Genes: EG11586

220. _THI_P_KIN_RXN
   Thiamin monophosphate + ATP → Thiamine diphosphate + ADP  (cytosol)
   Genes: BSU05900 or G6234

221. _RXN_15732
   2 Fe4S4(+) + 6-hydroxymethyl dihydropterin + A(H2) + 2 1-{4-[(6S,6aR,7R)-3-amino-6,7-dimethyl-1-oxo-1,2,5,6,6a,7-hexahydroimidazo[1,5-f]pteridin-8(9H)-yl]phenyl}-1-deoxy-5-O-(5-O-{[(1S)-1,3-dicarboxypropoxy](hydroxy)phosphoryl}-alpha-D-ribofuranosyl)-D-ribitol + 2 (S)-S-adenosyl-L-methionine ⇌ 2 Fe4S4(2+) + A + 2 5'-Deoxyadenosine + 2 7,8-dihydromethanopterin + 2 2-amino-6-[1-hydroxyethyl]-7-methyl-7,8-dihydropterin + 2 L-Methionine  (cytosol)
   Genes: G-34504

222. _RXN_15555
   7,8-dihydromethanopterin + A(H2) ⇌ 5,6,7,8-tetrahydromethanopterin + A  (cytosol)
   Genes: G-27163

223. _RXN_10010
   CPD-16955 + A(H2) ⇌ CPD-10767 + A  (cytosol)

224. _RXN_10011
   CPD-10767 + H2O → CPD-10768 + Phosphate  (cytosol)

225. _RXN_10012
   CPD-10768 + 5-Phospho-alpha-D-ribose 1-diphosphate ⇌ CPD-10770 + Diphosphate  (cytosol)

226. _RXN_10013
   CPD-10770 + ATP ⇌ CPD-10771 + AMP  (cytosol)

227. _RXN_10014
   CPD-10771 + (S)-2-Hydroxyglutarate ⇌ 7,8-dihydromethanopterin + Diphosphate  (cytosol)

228. _RXN_2882
   Formaldehyde + 5,6,7,8-tetrahydromethanopterin → 1-{4-[(6S,6aR,7R)-3-amino-6,7-dimethyl-1-oxo-1,2,5,6,6a,7-hexahydroimidazo[1,5-f]pteridin-8(9H)-yl]phenyl}-1-deoxy-5-O-(5-O-{[(1S)-1,3-dicarboxypropoxy](hydroxy)phosphoryl}-alpha-D-ribofuranosyl)-D-ribitol + H2O  (cytosol)
   Genes: G-3041

229. _RXN_2883
   1-{4-[(6S,6aR,7R)-3-amino-6,7-dimethyl-1-oxo-1,2,5,6,6a,7-hexahydroimidazo[1,5-f]pteridin-8(9H)-yl]phenyl}-1-deoxy-5-O-(5-O-{[(1S)-1,3-dicarboxypropoxy](hydroxy)phosphoryl}-alpha-D-ribofuranosyl)-D-ribitol + NAD+ ⇌ 1-{4-[(6S,6aR,7R)-3-amino-6,7-dimethyl-1-oxo-1,2,5,6,6a,7-hexahydro-8H-imidazo[1,5-f]pteridin-10-ium-8-yl]phenyl}-1-deoxy-5-O-(5-O-{[(1S)-1,3-dicarboxypropoxy](hydroxy)phosphoryl}-alpha-D-ribofuranosyl)-D-ribitol + NADH  (cytosol)
   Genes: G-3001 or G-3082 or G-3105

230. _35427_RXN
   1-{4-[(6S,6aR,7R)-3-amino-6,7-dimethyl-1-oxo-1,2,5,6,6a,7-hexahydro-8H-imidazo[1,5-f]pteridin-10-ium-8-yl]phenyl}-1-deoxy-5-O-(5-O-{[(1S)-1,3-dicarboxypropoxy](hydroxy)phosphoryl}-alpha-D-ribofuranosyl)-D-ribitol + H2O ⇌ H+ + 5-Formyl-5,6,7,8-tetrahydromethanopterin  (cytosol)
   Genes: G-353 or G-3061

231. _RXN_2884
   5-Formyl-5,6,7,8-tetrahydromethanopterin + H2O → H+ + Formate + 5,6,7,8-tetrahydromethanopterin  (cytosol)
   Genes: G-3103 or G-3102 or G-3101 or G-3104

232. _FHLMULTI_RXN
   H+ + Formate → CO2 + H2  (cytosol)
   Genes: EG10285 or EG10478 or EG10475 or EG10480 or EG10479 or EG10476 or EG10477 Closed in the default model.

233. _GARTRANSFORMYL2_RXN
   N1-(5-Phospho-D-ribosyl)glycinamide + Formate + ATP → H+ + N2-Formyl-N1-(5-phospho-D-ribosyl)glycinamide + ADP + Phosphate  (cytosol)
   Genes: G-11184 or EG11809

234. _RXN0_723
   Formate + CTP + H+ → DCTP + CO2 + H2O  (cytosol)
   Genes: EG11417

235. _DCDPKIN_RXN
   DCDP + ATP ⇌ DCTP + ADP  (cytosol)
   Genes: HS04463 or HS00300 or AT4G09320 or YKL067W or EG10650 or EG10032

236. _DCTP_DEAM_RXN
   H+ + H2O + DCTP → Ammonia + DUTP  (cytosol)
   Genes: G-12116 or EG11418

237. _DUTP_PYROP_RXN
   DUTP + H2O → H+ + DUMP + Diphosphate  (cytosol)
   Genes: G-12118 or HS05235 or AT3G46940 or G7164 or EG10251

238. _THYMIDYLATESYN_RXN
   DUMP + 5,10-Methylenetetrahydrofolate → 7,8-Dihydrofolate + DTMP  (cytosol)
   Genes: G-15526 or G-7081 or G-11142 or G185E-7013 or HS11096 or EG11002

239. _DIHYDROFOLATEREDUCT_RXN
   7,8-Dihydrofolate + NADPH + H+ → 5,6,7,8-Tetrahydrofolate + NADP+  (cytosol)
   Genes: G-215 or G-7081 or G-15526 or HS17108 or HS09699 or G6862 or EG10326

240. _GLYOHMETRANS_RXN
   Glycine + 5,10-Methylenetetrahydrofolate + H2O ⇌ L-Serine + 5,6,7,8-Tetrahydrofolate  (cytosol)
   Genes: G-162 or G-3267 or G-3321 or G-6541 or YBR263W or YLR058C or AT4G37930 or HS00049 or HS01069 or EG10408

241. _SERINE__GLYOXYLATE_AMINOTRANSFERASE_RXN
   Glyoxylate + L-Serine ⇌ Hydroxypyruvate + Glycine  (cytosol)
   Genes: G-3301 or G-3286

242. _GCVMULTI_RXN
   Glycine + NAD+ + 5,6,7,8-Tetrahydrofolate → Ammonia + CO2 + 5,10-Methylenetetrahydrofolate + NADH  (cytosol)
   Genes: EG10543 or EG11810 or EG10371 or EG11442 or G-9891 or G-9892 or G-9893 or G-9894 or AT2G35370 or AT2G35120 or HS06771 or HS07223 or HS00622 or HS01727 Closed in the default model.

243. _15120_RXN
   5,10-Methylenetetrahydrofolate + H+ + NADH ⇌ 5-Methyltetrahydrofolate + NAD+  (cytosol)
   Genes: AT3G59970 or AT2G44160 or G-34525 or G-34526 or G-34527 or G-34524 or G-34521 or G-34520 or EG10585

244. _3_CH3_2_OXOBUTANOATE_OH_CH3_XFER_RXN
   3-Methyl-2-oxobutanoate + 5,10-Methylenetetrahydrofolate + H2O ⇌ 2-Dehydropantoate + 5,6,7,8-Tetrahydrofolate  (cytosol)
   Genes: AT2G46110 or AT3G61530 or YBR176W or EG11675

245. _2_DEHYDROPANTOATE_REDUCT_RXN
   H+ + 2-Dehydropantoate + NADPH ⇌ (R)-Pantoate + NADP+  (cytosol)
   Genes: G-16015 or EG10495 or G6239

246. _PANTOATE_BETA_ALANINE_LIG_RXN
   Beta-Alanine + (R)-Pantoate + ATP → H+ + (R)-Pantothenate + Diphosphate + AMP  (cytosol)
   Genes: G-7143 or AT5G48840 or YIL145C or EG11746

247. _PANTOTHENATE_KIN_RXN
   (R)-Pantothenate + ATP ⇌ H+ + D-4'-Phosphopantothenate + ADP  (cytosol)
   Genes: AT1G60440 or AT4G32180 or YDR531W or HS07852 or HS04372 or HS13177 or HS08249 or HP0862 or EG10922

248. _P_PANTOCYSLIG_RXN
   D-4'-Phosphopantothenate + L-Cysteine + CTP → H+ + N-((R)-4-Phosphopantothenoyl)-L-cysteine + Diphosphate + CMP  (cytosol)
   Genes: EG10004

249. _P_PANTOCYSDECARB_RXN
   H+ + N-((R)-4-Phosphopantothenoyl)-L-cysteine → (2R)-2-Hydroxy-N-(3-((2-mercaptoethyl)amino)-3-oxopropyl)-3,3-dimethyl-4-(phosphonooxy)butanamide + CO2  (cytosol)
   Genes: AT3G18030 or YKR072C or YOR054C or YKL088W or HS13735 or EG10004

250. _PANTEPADENYLYLTRAN_RXN
   H+ + (2R)-2-Hydroxy-N-(3-((2-mercaptoethyl)amino)-3-oxopropyl)-3,3-dimethyl-4-(phosphonooxy)butanamide + ATP → Dephospho-CoA + Diphosphate  (cytosol)
   Genes: AT2G18250 or YGR277C or HS00931 or EG11190

251. _DEPHOSPHOCOAKIN_RXN
   Dephospho-CoA + ATP → H+ + CoA + ADP  (cytosol)
   Genes: AT2G27490 or YDR196C or HS00931 or EG12312

252. _RXN_2881
   Formaldehyde + 5,6,7,8-Tetrahydrofolate → 5,10-Methylenetetrahydrofolate + H2O  (cytosol)

253. _SERINE_GLYOXYLATE_AMINOTRANSFERASE_RXN
   Glyoxylate + L-Serine ⇌ Glycine + Hydroxypyruvate  (cytosol)
   Genes: G-3301 or G-3286 or AGT1

254. _5_AMINOLEVULINIC_ACID_SYNTHASE_RXN
   H+ + Glycine + Succinyl-CoA → CO2 + CoA + 5-Amino-4-oxopentanoate  (cytosol)
   Genes: G-9025 or G-10074 or HS08311 or HS00424 or G-34494

255. _GLYRIBONUCSYN_RXN
   5-Phospho-beta-D-ribosylamine + ATP + Glycine ⇌ H+ + ADP + Phosphate + N1-(5-Phospho-D-ribosyl)glycinamide  (cytosol)
   Genes: YGL234W or HS08358 or EG10792

256. _GLYCINE__TRNA_LIGASE_RXN
   TRNA(Gly) + Glycine + ATP ⇌ Glycyl-tRNA(Gly) + Diphosphate + AMP  (cytosol)
   Genes: EG10409 or EG10410

257. _GLUTATHIONE_SYN_RXN
   Glycine + Gamma-L-Glutamyl-L-cysteine + ATP ⇌ Reduced glutathione + ADP + Phosphate + H+  (cytosol)
   Genes: HS02174 or G-7662 or AT5G27380 or G-63035 or EG10419

258. _RXN_2961
   Formaldehyde + Reduced glutathione ⇌ Hydroxymethylglutathione  (cytosol)
   Genes: G-3142

259. _RXN_2962
   Hydroxymethylglutathione + NAD+ → S-Formylglutathione + NADH + H+  (cytosol)
   Genes: G-3141 or G-3121 or YDL168W or HS10601 or EG50010

260. _S_FORMYLGLUTATHIONE_HYDROLASE_RXN
   S-Formylglutathione + H2O → H+ + Formate + Reduced glutathione  (cytosol)
   Genes: G-3143 or EG12026 or G6208

261. _RXN0_724
   Formate + UTP + H+ → DUTP + CO2 + H2O  (cytosol)
   Genes: EG11417

262. _DUDPKIN_RXN
   DUDP + ATP ⇌ DUTP + ADP  (cytosol)
   Genes: HS04463 or HS00300 or AT4G09320 or YKL067W or EG10650

263. _RXN0_745
   Formate + ATP + H+ → CO2 + DATP + H2O  (cytosol)
   Genes: EG11417

264. _DADPKIN_RXN
   DADP + ATP ⇌ DATP + ADP  (cytosol)
   Genes: HS04463 or HS00300 or AT4G09320 or YKL067W or EG10650

265. _BM_DNA
   9.84175e-06 DATP + 9.84175e-06 DTTP + 1.12544e-05 DCTP + 1.17544e-05 DGTP → DNA  (cytosol)

266. _RXN0_746
   Formate + GTP + H+ → DGTP + CO2 + H2O  (cytosol)
   Genes: EG11417

267. _DGDPKIN_RXN
   DGDP + ATP ⇌ DGTP + ADP  (cytosol)
   Genes: HS04463 or HS00300 or AT4G09320 or YKL067W or EG10650 or EG10032

268. _RXN_10066
   5-Amino-1-(5-Phospho-D-ribosyl)imidazole-4-carboxamide + Formate + ATP → 5-Formamido-1-(5-phospho-D-ribosyl)imidazole-4-carboxamide + ADP + Phosphate  (cytosol)
   Genes: G-11182

269. _1212_RXN
   Formate + NAD+ → CO2 + NADH  (cytosol)
   Genes: G-3266 or G-3262 or G-3261 or G-14998 or G-55053 or G-55054 or AT5G14780

270. _GLYOXI_RXN
   Methylglyoxal + Reduced glutathione → (R)-S-Lactoylglutathione  (cytosol)
   Genes: YML004C or G-9881 or G6891

271. _GLYOXII_RXN
   (R)-S-Lactoylglutathione + H2O → H+ + Reduced glutathione + D-Lactate  (cytosol)
   Genes: YDR272W or EG12026 or G6475 or G6099

272. _HYDROXYPYRUVATE_REDUCTASE_RXN
   Hydroxypyruvate + NADH + H+ ⇌ (R)-Glycerate + NAD+  (cytosol)
   Genes: G-2881 or G-3341 or HS06275 or AT1G12550 or AT1G79870

273. _GKI_RXN
   (R)-Glycerate + ATP → H+ + D-Glycerate 2-phosphate + ADP  (cytosol)
   Genes: G-80400 or G-3281 or G-11773 or G6283 or EG11175

274. _GLYCERATE_DEHYDROGENASE_RXN
   H+ + Hydroxypyruvate + NADH ⇌ (R)-Glycerate + NAD+  (cytosol)
   Genes: AT1G68010

275. _GLY3KIN_RXN
   (R)-Glycerate + ATP → H+ + 3-Phospho-D-glycerate + ADP  (cytosol)
   Genes: AT1G80380 Closed in the default model.

276. _SERINE__TRNA_LIGASE_RXN
   TRNA(Ser) + L-Serine + ATP ⇌ L-Seryl-tRNA(Ser) + Diphosphate + AMP  (cytosol)
   Genes: G-11404 or EG10947

277. _RXN0_2382
   L-Serine + Indole → L-Tryptophan + H2O  (cytosol)
   Genes: G-234 or G-2603 or G-2622 or AT5G54810 or AT5G38530 or EG11025

278. _TRYPTOPHAN__TRNA_LIGASE_RXN
   L-Tryptophan + TRNA(Trp) + ATP ⇌ AMP + Diphosphate + L-Tryptophanyl-tRNA(Trp)  (cytosol)
   Genes: EG11030

279. _RXN_8665
   L-Tryptophan + O2 → L Formylkynurenine  (cytosol)
   Genes: HS05502 or HS07771 or YJR078W or G-5762 or G-44210

280. _ARYLFORMAMIDASE_RXN
   L Formylkynurenine + H2O → L Kynurenine + Formate + H+  (cytosol)
   Genes: G-5761 or YJL060W or G-11450 or G-44209

281. _KYNURENINE_3_MONOOXYGENASE_RXN
   L Kynurenine + O2 + NADPH + H+ → 3 Hydroxy L kynurenine + H2O + NADP+  (cytosol)
   Genes: YBL098W or HS04082 or G-44444

282. _3_HYDROXY_KYNURENINASE_RXN
   3 Hydroxy L kynurenine + H2O → H+ + 3 Hydroxyanthranilate + L-Alanine  (cytosol)
   Genes: YLR231C or G-11454 or HS03952

283. _113116_RXN
   3 Hydroxyanthranilate + O2 → (E,E)-2-amino-3-(3-oxoprop-1-enyl)but-2-enedioate  (cytosol)
   Genes: YJR025C or G-10161 or HS08749 or G-12004

284. _RXN_5721
   (E,E)-2-amino-3-(3-oxoprop-1-enyl)but-2-enedioate → Quinolinate + H2O + H+  (cytosol)

285. _QUINOPRIBOTRANS_RXN
   2 H+ + 5-Phospho-alpha-D-ribose 1-diphosphate + Quinolinate → CO2 + Nicotinate D-ribonucleotide + Diphosphate  (cytosol)
   Genes: YFR047C or G-9689 or G-9690 or AT2G01350 or HS02508 or EG11546

286. _DMBPPRIBOSYLTRANS_RXN
   Nicotinate D-ribonucleotide + 5,6-Dimethylbenzimidazole → N1-(5-Phospho-alpha-D-ribosyl)-5,6-dimethylbenzimidazole + Nicotinate + H+  (cytosol)
   Genes: G-10055 or G-10080 or G-44074 or G-44075

287. _COBALAMIN5PSYN_RXN
   Adenosine-GDP-cobinamide + N1-(5-Phospho-alpha-D-ribosyl)-5,6-dimethylbenzimidazole ⇌ AdoCbl-5'P + GMP + H+  (cytosol)
   Genes: G-10053 or G-503 or G-11345 or EG12150

288. _RXN_8770
   AdoCbl-5'P + H2O ⇌ Adenosylcobalamin + Phosphate  (cytosol)
   Genes: G-10054 or G-11342 or G-11341 or G6349

289. _RXN_7609
   GMP + H2O → Guanosine + Phosphate  (cytosol)
   Genes: HS01216 or G3O-30218 or G7742

290. _GUANYL_KIN_RXN
   ATP + GMP ⇌ ADP + GDP  (cytosol)
   Genes: HS07104 or AT2G41880 or YDR454C or EG10965

291. _GMP_SYN_GLUT_RXN
   (9-D-Ribosylxanthine)-5'-phosphate + H2O + L-Glutamine + ATP ⇌ 2 H+ + L-Glutamate + GMP + Diphosphate + AMP  (cytosol)
   Genes: EG10420 or YMR217W

292. _GLUTRACE_RXN
   L-Glutamate ⇌ D-Glutamate  (cytosol)
   Genes: G185E-5517 or G-11846 or EG11204

293. _UDP_NACMURALA_GLU_LIG_RXN
   NTMMCWJNQNKACG-KBKUWGQMSA-K + D-Glutamate + ATP ⇌ OJZCATPXPWFLHF-HPUCEMLMSA-N + Phosphate + ADP + H+  (cytosol)
   Genes: G-9476 or G185E-6363 or EG10620

294. _6327_RXN
   OJZCATPXPWFLHF-HPUCEMLMSA-N + L-Lysine + ATP ⇌ H+ + Phosphate + UDP-N-acetylmuramoyl-L-alanyl-gamma-D-glutamyl-L-lysine + ADP  (cytosol)
   Genes: G-9473 or G-12446

295. _63210_RXN
   UDP-N-acetylmuramoyl-L-alanyl-gamma-D-glutamyl-L-lysine + D-Alanyl-D-alanine + ATP ⇌ H+ + UDP-N-acetylmuramoyl-L-alanyl-D-glutamyl-L-lysyl-D-alanyl-D-alanine + Phosphate + ADP  (cytosol)
   Genes: G-9475

296. _UDP_NACMURALGLDAPLIG_RXN
   OJZCATPXPWFLHF-HPUCEMLMSA-N + Meso-2,6-Diaminoheptanedioate + ATP ⇌ H+ + UDP-N-acetylmuramoyl-L-alanyl-D-gamma-glutamyl-meso-2,6-diaminopimelate + Phosphate + ADP  (cytosol)
   Genes: G185E-6366 or EG10621

297. _UDP_NACMURALGLDAPAALIG_RXN
   UDP-N-acetylmuramoyl-L-alanyl-D-gamma-glutamyl-meso-2,6-diaminopimelate + D-Alanyl-D-alanine + ATP ⇌ H+ + UDP-N-acetylmuramoyl-L-alanyl-D-glutamyl-meso-2,6-diaminopimeloyl-D-alanyl-D-alanine + Phosphate + ADP  (cytosol)
   Genes: G185E-6365 or EG10622

298. _PHOSNACMURPENTATRANS_RXN
   UDP-N-acetylmuramoyl-L-alanyl-D-glutamyl-meso-2,6-diaminopimeloyl-D-alanyl-D-alanine + (2Z,6Z,10Z,14Z,18Z,22Z,26Z,30Z,34E,38E)-3,7,11,15,19,23,27,31,35,39,43-undecamethyltetratetraconta-2,6,10,14,18,22,26,30,34,38,42-undecaen-1-yl phosphate ⇌ Undecaprenyl-diphospho-N-acetylmuramoyl-L-alanyl-D-glutamyl-meso-2,6-diaminopimeloyl-D-alanyl-D-alanine + UMP  (cytosol)
   Genes: EG10604

299. _NACGLCTRANS_RXN
   Undecaprenyl-diphospho-N-acetylmuramoyl-L-alanyl-D-glutamyl-meso-2,6-diaminopimeloyl-D-alanyl-D-alanine + UDP-N-acetyl-D-glucosamine ⇌ H+ + C6 + UDP  (cytosol)
   Genes: EG10623

300. _BM_Peptidoglycan
   0.0001 Undecaprenyl-diphospho-N-acetylmuramoyl-L-alanyl-D-glutamyl-meso-2,6-diaminopimeloyl-D-alanyl-D-alanine [cytosol] + 7.6753e-06 CPD-17985 [periplasm] + 7.6753e-06 CPD0-2579 [periplasm] + 7.6753e-06 CPD-17986 [periplasm] + 7.6753e-06 CPD-18809 [periplasm] + 7.6753e-06 CPD-17987 [periplasm] + 7.6753e-06 CPD-17988 [periplasm] + 1.6735e-06 Gro-P-Teichoic-peptidoglycan [periplasm] → Peptidoglycan [cytosol]

301. _GLCNACPTRANS_RXN
   UDP-N-acetyl-D-glucosamine + (2Z,6Z,10Z,14Z,18Z,22Z,26Z,30Z,34E,38E)-3,7,11,15,19,23,27,31,35,39,43-undecamethyltetratetraconta-2,6,10,14,18,22,26,30,34,38,42-undecaen-1-yl phosphate ⇌ Undecaprenyl diphospho N-acetyl-glucosamine + UMP  (cytosol)
   Genes: BSU35530 or G-17611 or G-44667 or G-44679 or EG10840

302. _TEICHOICSYN2_RXN
   LFTYTUAZOPRMMI-ZYQOOJPVSA-L + Undecaprenyl diphospho N-acetyl-glucosamine ⇌ 2-acetamido-4-O-(2-acetamido-2-deoxy-beta-D-mannopyranosyl)-2-deoxy-1-O-{[({[(2Z,6Z,10Z,14Z,18Z,22Z,26Z,30Z,34E,38E)-3,7,11,15,19,23,27,31,35,39,43-undecamethyltetratetraconta-2,6,10,14,18,22,26,30,34,38,42-undecaen-1-yl]oxy}phosphinato)oxy]phosphinato}-alpha-D-glucopyranose + UDP + H+  (cytosol)
   Genes: BSU35750 or G-44661 or G-44684

303. _TEICHOICSYN3_RXN
   2-acetamido-4-O-(2-acetamido-2-deoxy-beta-D-mannopyranosyl)-2-deoxy-1-O-{[({[(2Z,6Z,10Z,14Z,18Z,22Z,26Z,30Z,34E,38E)-3,7,11,15,19,23,27,31,35,39,43-undecamethyltetratetraconta-2,6,10,14,18,22,26,30,34,38,42-undecaen-1-yl]oxy}phosphinato)oxy]phosphinato}-alpha-D-glucopyranose + CDPglycerol ⇌ H+ + CPD-5802 + CMP  (cytosol)
   Genes: BSU35760 or G-44662 or G-44683

304. _TEICHOICSYN4_RXN
   CPD-5802 + CDPglycerol ⇌ (Gro-P)n-Gro-P-ManNAc-GlcNAc-PP-undecaprenol + CMP  (cytosol)
   Genes: BSU35720 or G-44663

305. _TEICHOICSYN5_RXN
   UDPglucose + (Gro-P)n-Gro-P-ManNAc-GlcNAc-PP-undecaprenol ⇌ Teichoic-P-Gro-Glc + UDP + H+  (cytosol)
   Genes: BSU35730

306. _RXN_12002
   ATP + UMP ⇌ ADP + UDP  (cytosol)
   Genes: HS08663 or AT5G26667 or YKL024C or EG11539

307. _URIDINEKIN_RXN
   Uridine + ATP ⇌ H+ + UMP + ADP  (cytosol)
   Genes: AT5G40870 or HS05429 or HS07003 or YNR012W or EG11701

308. _RXN0_2361
   NQBRVZNDBBMBLJ-MQTLHLSBSA-K + (2S,6R)-2-azaniumyl-6-{[(4R)-4-{[(2S)-2-azaniumylpropanoyl]amino}-4-carboxylatobutanoyl]amino}heptanedioate + ATP ⇌ H+ + UDP-N-acetylmuramoyl-L-alanyl-D-gamma-glutamyl-meso-2,6-diaminopimelate + ADP + Phosphate  (cytosol)
   Genes: G-55109 or EG12440

309. _RXN_12234
   CPD-13162 + L-Glutamate → CPD-13163 + 2-Oxoglutarate  (cytosol)
   Genes: G-12619

310. _GLUTAMATE_SYNTHASE_NADH_RXN
   2-Oxoglutarate + L-Glutamine + NADH + H+ → 2 L-Glutamate + NAD+  (cytosol)
   Genes: YDL171C

311. _L_GLN_FRUCT_6_P_AMINOTRANS_RXN
   Beta-D-Fructose 6-phosphate + L-Glutamine ⇌ D-Glucosamine 6-phosphate + L-Glutamate  (cytosol)
   Genes: G-10016 or HS09974 or G-10018 or G-12599 or G-12600 or G-14914 or AT3G24090 or G-58748 or EG10382

312. _54210_RXN
   D-Glucosamine 6-phosphate ⇌ D-Glucosamine 1-phosphate  (cytosol)
   Genes: EG11553 or G-58750 or G-12601

313. _RXN_12231
   H+ + D-Glucosamine 1-phosphate + GTP ⇌ CPD-13160 + Diphosphate  (cytosol)
   Genes: G-12602

314. _RXN_12232
   CPD-13160 + Acetyl-CoA ⇌ H+ + CPD-13161 + CoA  (cytosol)
   Genes: G-12615

315. _RXN_12233
   CPD-13161 → CPD-13162 + H2O  (cytosol)
   Genes: G-12617

316. _231157_RXN
   Acetyl-CoA + D-Glucosamine 1-phosphate ⇌ 1-(N-acetyl-alpha-D-glucosamine) phosphate + CoA + H+  (cytosol)
   Genes: G-58749 or EG11198

317. _NAG1P_URIDYLTRANS_RXN
   UTP + 1-(N-acetyl-alpha-D-glucosamine) phosphate + H+ ⇌ UDP-N-acetyl-D-glucosamine + Diphosphate  (cytosol)
   Genes: YDL103C or G-10033 or G-14920 or AT2G35020 or G-58749 or EG11198

318. _UDPNACETYLGLUCOSAMACYLTRANS_RXN
   UDP-N-acetyl-D-glucosamine + (R)-3-Hydroxytetradecanoyl-[acyl-carrier protein] ⇌ UDP-3-O-(3-hydroxytetradecanoyl)-N-acetylglucosamine + Acyl carrier protein  (cytosol)
   Genes: EG10545

319. _UDPHYDROXYMYRGLUCOSAMNACETYLTRANS_RXN
   (R)-3-Hydroxytetradecanoyl-[acyl-carrier protein] + UDP-3-O-[(3R)-3-hydroxytetradecanoyl]-alpha-D-glucosamine ⇌ UDP-2,3-bis(3-hydroxytetradecanoyl)glucosamine + Acyl carrier protein + H+  (cytosol)
   Genes: EG10316

320. _231179_RXN
   Cis-hexadec-9-enoyl-[acyl-carrier protein] (n-C16:1) + Malonyl-[acyl-carrier protein] + H+ ⇌ 3-oxo-cis-vaccenoyl-ACPs + CO2 + Acyl carrier protein  (cytosol)
   Genes: EG12606

321. _RXN_9556
   3-oxo-cis-vaccenoyl-ACPs + NADPH + H+ ⇌ (R)-3-hydroxy-cis-vacc-11-enoyl-[acyl-carrier protein] + NADP+  (cytosol)
   Genes: EG11318

322. _RXN_9557
   (R)-3-hydroxy-cis-vacc-11-enoyl-[acyl-carrier protein] ⇌ a ( 2-trans-11-cis)-octadeca-2,11-dienoyl-[acyl-carrier protein] + H2O  (cytosol)
   Genes: EG11284

323. _RXN_9548
   Octadecanoyl-ACP (n-C18:0ACP) + H2O ⇌ Octadecanoate (n-C18:0) + Acyl carrier protein + H+  (cytosol)

324. _RXN_9632
   Palmitoyl-ACP (n-C16:0ACP) + Malonyl-[acyl-carrier protein] + H+ ⇌ 3-Ketostearoyl-[acp] + CO2 + Acyl carrier protein  (cytosol)
   Genes: G-10790 or G185E-6762

325. _RXN_9633
   3-Ketostearoyl-[acp] + NADPH + H+ ⇌ (R)-3-Hydroxyoctadecanoyl-[acyl-carrier protein] + NADP+  (cytosol)
   Genes: AT1G24360 or G185E-6762

326. _RXN_9634
   (R)-3-Hydroxyoctadecanoyl-[acyl-carrier protein] ⇌ Trans-octadec-2-enoyl-[acyl-carrier protein] + H2O  (cytosol)
   Genes: G185E-6762

327. _RXN_9635
   Trans-octadec-2-enoyl-[acyl-carrier protein] + NADH + H+ ⇌ Octadecanoyl-ACP (n-C18:0ACP) + NAD+  (cytosol)
   Genes: G-10792 or G185E-6762

328. _RXN1G_368
   Octadecanoyl-ACP (n-C18:0ACP) + Malonyl-CoA + H+ ⇌ 3-oxo-arachidoyl-ACPs + CO2 + CoA  (cytosol)
   Genes: G185E-6762

329. _RXN1G_349
   3-oxo-arachidoyl-ACPs + NADPH + H+ ⇌ R-3-hydroxyarachidoyl-ACPs + NADP+  (cytosol)
   Genes: G185E-6762

330. _RXN1G_320
   R-3-hydroxyarachidoyl-ACPs ⇌ a trans-eicos-2-enoyl-[acp] + H2O  (cytosol)
   Genes: G185E-6762

331. _RXN1G_395
   a trans-eicos-2-enoyl-[acp] + NADH + H+ ⇌ Arachidoyl-ACPs + NAD+  (cytosol)
   Genes: G185E-6762

332. _RXN1G_445
   Arachidoyl-ACPs + Malonyl-CoA + H+ ⇌ 3-oxo-behenoyl-ACPs + CO2 + CoA  (cytosol)
   Genes: G185E-6762

333. _RXN1G_469
   3-oxo-behenoyl-ACPs + NADPH + H+ ⇌ R-3-hydroxybehenoyl-ACPs + NADP+  (cytosol)
   Genes: G185E-6762

334. _RXN1G_363
   R-3-hydroxybehenoyl-ACPs ⇌ a trans-docos-2-enoyl-[acp] + H2O  (cytosol)
   Genes: G185E-4778 or G185E-4777 or G185E-6762

335. _RXN1G_30
   a trans-docos-2-enoyl-[acp] ⇌ a cis-docos-3-enoyl-[acp]  (cytosol)
   Genes: G185E-5309 or G185E-5308

336. _RXN1G_26
   a cis-docos-3-enoyl-[acp] + Malonyl-[acyl-carrier protein] + H+ ⇌ a cis-delta5-3-oxo-C24:1-[acp] + Acyl carrier protein + CO2  (cytosol)
   Genes: G185E-6461

337. _RXN_9550
   Cis-hexadec-9-enoyl-[acyl-carrier protein] (n-C16:1) + H2O ⇌ 16:1 + Acyl carrier protein + H+  (cytosol)
   Genes: AT1G08510 or EG11542

338. _RXN_10654
   Cis-dodec-5-enoyl-[acyl-carrier protein] (n-C12:1) + Malonyl-[acyl-carrier protein] + H+ ⇌ 3-oxo-cis-D7-tetradecenoyl-ACPs + Acyl carrier protein + CO2  (cytosol)
   Genes: EG10274

339. _RXN_10655
   3-oxo-cis-D7-tetradecenoyl-ACPs + NADPH + H+ ⇌ 3-hydroxy-cis-D7-tetraecenoyl-ACPs + NADP+  (cytosol)
   Genes: EG11318

340. _RXN_10656
   3-hydroxy-cis-D7-tetraecenoyl-ACPs ⇌ a (2E,7Z)-tetradeca-2,7-dienoyl-[acp] + H2O  (cytosol)
   Genes: EG11284

341. _RXN_10657
   a (2E,7Z)-tetradeca-2,7-dienoyl-[acp] + NADH + H+ ⇌ Cis-Delta7-tetradecenoyl-ACPs + NAD+  (cytosol)
   Genes: EG11528

342. _RXN_10658
   Cis-Delta7-tetradecenoyl-ACPs + Malonyl-[acyl-carrier protein] + H+ ⇌ 3-oxo-cis-D9-hexadecenoyl-ACPs + Acyl carrier protein + CO2  (cytosol)
   Genes: EG10274

343. _RXN_10659
   3-oxo-cis-D9-hexadecenoyl-ACPs + NADPH + H+ ⇌ 3-hydroxy-cis-D9-hexaecenoyl-ACPs + NADP+  (cytosol)
   Genes: EG11318

344. _RXN_10660
   3-hydroxy-cis-D9-hexaecenoyl-ACPs ⇌ Trans-3-cis-9-palmitoleoyl-[acyl-carrier protein] + H2O  (cytosol)
   Genes: EG11284

345. _RXN_10661
   Trans-3-cis-9-palmitoleoyl-[acyl-carrier protein] + NADH + H+ ⇌ Cis-hexadec-9-enoyl-[acyl-carrier protein] (n-C16:1) + NAD+  (cytosol)
   Genes: EG11528

346. _RXN_11484
   Pimeloyl-[acyl-carrier protein] + L-Alanine + H+ ⇌ 8-Amino-7-oxononanoate + CO2 + Acyl carrier protein  (cytosol)
   Genes: G-318 or EG10121

347. _DAPASYN_RXN
   (S)-S-adenosyl-L-methionine + 8-Amino-7-oxononanoate → S-Adenosyl-4-methylthio-2-oxobutanoate + (7R,8S)-7,8-diaminononanoic acid  (cytosol)
   Genes: G-12146 or EG10117

348. _DETHIOBIOTIN_SYN_RXN
   (7R,8S)-7,8-diaminononanoic acid + CO2 + ATP ⇌ (+)-dethiobiotin + Phosphate + ADP + 3 H+  (cytosol)
   Genes: EG10120 or G-300

349. _RXN_17472
   (S)-S-adenosyl-L-methionine + S-sulfanyl-[sulfur acceptor] + (+)-dethiobiotin + 2 Reduced ferredoxin + H+ → Unsulfurated-Sulfur-Acceptors + 6-[(4R,5R)-2-oxo-5-(sulfanylmethyl)imidazolidin-4-yl]hexanoic acid + 5'-Deoxyadenosine + L-Methionine + 2 Oxidized ferredoxin  (cytosol)
   Genes: G-80657 or G-301 or AT2G43360 or EG10118

350. _RXN0_6550
   5'-Deoxyadenosine + H2O → 5'-deoxyribose + Adenine  (cytosol)
   Genes: G-80672 or EG11090

351. _RXN_21317
   ATP + 5'-deoxyribose ⇌ ADP + 5-Deoxy-alpha-D-ribose-1-phosphate + H+  (cytosol)
   Genes: G-80671

352. _RXN_21315
   5-Deoxy-alpha-D-ribose-1-phosphate ⇌ 5-deoxyribulose 1-phosphate  (cytosol)
   Genes: G-80670 or G-15512

353. _RXN_17473
   (S)-S-adenosyl-L-methionine + 6-[(4R,5R)-2-oxo-5-(sulfanylmethyl)imidazolidin-4-yl]hexanoic acid → Biotin + 5'-Deoxyadenosine + L-Methionine + H+  (cytosol)
   Genes: G-80657 or G-301 or AT2G43360 or EG10118

354. _BIOTINLIG_RXN
   a [biotin carboxyl-carrier protein]-L-lysine + Biotin + ATP → Diphosphate + AMP + a [biotin carboxyl-carrier protein]-N6-biotinyl-L-lysine + H+  (cytosol)
   Genes: AT2G25710 or EG10123

355. _RXN_7101
   2 a [biotin carboxyl-carrier protein]-N6-biotinyl-L-lysine → a [biotin carboxyl-carrier-protein dimer]-N6-biotinyl-L-lysine  (cytosol)

356. _RXN0_5055
   Acetyl-CoA + a [carboxyl-carrier protein dimer]-N6-carboxybiotinyl-L-lysine ⇌ Malonyl-CoA + a [biotin carboxyl-carrier-protein dimer]-N6-biotinyl-L-lysine  (cytosol)
   Genes: HS05598 or HS01211 or G185E-7559 or G185E-6463 or G-10369 or G-10368 or G-10367 or G-15073 or G-15074 or G-10474 or G-10475 or G-10476 or AT2G38040 or ATCG00500 or EG10217 or EG11647

357. _RXN_10059
   Lignoceroyl-ACPs + Malonyl-CoA + H+ ⇌ 3-oxo-cerotoyl-ACPs + CoA + CO2  (cytosol)
   Genes: G185E-6762

358. _RXN_10060
   3-oxo-cerotoyl-ACPs + NADPH + H+ ⇌ R-3-hydroxycerotoyl-ACPs + NADP+  (cytosol)
   Genes: G185E-6762

359. _RXN_10061
   R-3-hydroxycerotoyl-ACPs ⇌ Trans-D2-hexacos-2-enoyl-ACPs + H2O  (cytosol)
   Genes: G185E-6762

360. _RXN_10062
   Trans-D2-hexacos-2-enoyl-ACPs + NADH + H+ ⇌ Cerotoyl-ACPs + NAD+  (cytosol)
   Genes: G185E-6762

361. _RXN1G_536
   Cerotoyl-ACPs + CoA ⇌ 3'-phosphoadenosine 5'-{3-[(3R)-3-hydroxy-2,2-dimethyl-4-oxo-4-{[3-({2-[(hexacosanoyl)sulfanyl]ethyl}amino)-3-oxopropyl]amino}butyl] dihydrogen diphosphate} + Acyl carrier protein  (cytosol)
   Genes: G185E-6762

362. _RXN_11474
   Malonyl-[acp] methyl ester + Malonyl-[acyl-carrier protein] + H+ ⇌ 3-Ketoglutaryl-[acp] methyl ester + CO2 + Acyl carrier protein  (cytosol)

363. _RXN_11476
   3-Ketoglutaryl-[acp] methyl ester + NADPH + H+ ⇌ 3-Hydroxyglutaryl-[acyl-carrier protein] methyl ester + NADP+  (cytosol)
   Genes: EG11318

364. _RXN_11477
   3-Hydroxyglutaryl-[acyl-carrier protein] methyl ester ⇌ Enoylglutaryl-[acyl-carrier protein] methyl ester + H2O  (cytosol)
   Genes: EG11284

365. _RXN_11478
   Enoylglutaryl-[acyl-carrier protein] methyl ester + NADH + H+ ⇌ Glutaryl-[acyl-carrier protein] methyl ester + NAD+  (cytosol)
   Genes: EG11528

366. _RXN_11479
   Glutaryl-[acyl-carrier protein] methyl ester + Malonyl-[acyl-carrier protein] + H+ ⇌ 3-Ketopimeloyl-[acp] methyl ester + CO2 + Acyl carrier protein  (cytosol)
   Genes: EG10274

367. _RXN_11480
   3-Ketopimeloyl-[acp] methyl ester + NADPH + H+ ⇌ 3-Hydroxypimeloyl-[acyl-carrier protein] methyl ester + NADP+  (cytosol)
   Genes: EG11318

368. _RXN_11481
   3-Hydroxypimeloyl-[acyl-carrier protein] methyl ester ⇌ Enoylpimeloyl-[acyl-carrier protein] methyl ester + H2O  (cytosol)
   Genes: EG11284

369. _RXN_11482
   Enoylpimeloyl-[acyl-carrier protein] methyl ester + NADH + H+ ⇌ Pimeloyl-[acyl-carrier protein] methyl ester + NAD+  (cytosol)
   Genes: EG11528

370. _RXN_11483
   Pimeloyl-[acyl-carrier protein] methyl ester + H2O ⇌ Pimeloyl-[acyl-carrier protein] + Methanol + H+  (cytosol)
   Genes: G-58840 or G-15494 or G-15495 or G-17965 or HP0287 or EG10122

371. _RXN_16629
   Octadecenoyl-[acp] + Malonyl-[acyl-carrier protein] + H+ ⇌ 11Z-3-oxo-icos-11-enoyl-ACPs + Acyl carrier protein + CO2  (cytosol)
   Genes: G-44012

372. _RXN_16630
   11Z-3-oxo-icos-11-enoyl-ACPs + NADPH + H+ ⇌ 3R-11Z-3-hydroxy-icos-11-enoyl-ACPs + NADP+  (cytosol)
   Genes: G-44013

373. _RXN_16631
   3R-11Z-3-hydroxy-icos-11-enoyl-ACPs ⇌ 2E-11Z-icosa-2-11-dienoyl-ACPs + H2O  (cytosol)
   Genes: G-44009

374. _RXN_16632
   2E-11Z-icosa-2-11-dienoyl-ACPs + NADH + H+ ⇌ 11Z-icos-11-enoyl-ACPs + NAD+  (cytosol)
   Genes: G-44014

375. _RXN_16625
   7Z-hexadec-7-enoyl-ACPs + Malonyl-[acyl-carrier protein] + H+ ⇌ 9Z-3-oxo-octadec-9-enoyl-ACPs + Acyl carrier protein + CO2  (cytosol)
   Genes: G-44012

376. _RXN_16626
   9Z-3-oxo-octadec-9-enoyl-ACPs + NADPH + H+ ⇌ 3R-9Z-3-hydroxy-octadec-9-enoyl-ACPs + NADP+  (cytosol)
   Genes: G-44013

377. _RXN_16627
   3R-9Z-3-hydroxy-octadec-9-enoyl-ACPs ⇌ 2E-9Z-octadeca-2-9-dienoyl-ACPs + H2O  (cytosol)
   Genes: G-44009

378. _RXN_16628
   2E-9Z-octadeca-2-9-dienoyl-ACPs + NADH + H+ ⇌ Octadecenoyl-[acp] + NAD+  (cytosol)
   Genes: G-44014

379. _RXN_16621
   5Z-tetradec-5-enoyl-ACPs + Malonyl-[acyl-carrier protein] + H+ ⇌ 7Z-3-oxo-hexadec-7-enoyl-ACPs + Acyl carrier protein + CO2  (cytosol)
   Genes: G-44012

380. _RXN_16622
   7Z-3-oxo-hexadec-7-enoyl-ACPs + NADPH + H+ ⇌ 3R-7Z-3-hydroxy-hexadec-7-enoyl-ACPs + NADP+  (cytosol)
   Genes: G-44013

381. _RXN_16623
   3R-7Z-3-hydroxy-hexadec-7-enoyl-ACPs ⇌ 2E-7Z-hexadeca-2-7-dienoyl-ACPs + H2O  (cytosol)
   Genes: G-44009

382. _RXN_16624
   2E-7Z-hexadeca-2-7-dienoyl-ACPs + NADH + H+ ⇌ 7Z-hexadec-7-enoyl-ACPs + NAD+  (cytosol)
   Genes: G-44014

383. _RXN_16615
   3Z-dodec-3-enoyl-ACPs + Malonyl-[acyl-carrier protein] + H+ ⇌ 5Z-3-oxo-tetradec-5-enoyl-ACPs + Acyl carrier protein + CO2  (cytosol)
   Genes: G-44012

384. _RXN_16616
   5Z-3-oxo-tetradec-5-enoyl-ACPs + NADPH + H+ ⇌ 3R-5Z-3-hydroxy-tetradec-5-enoyl-ACPs + NADP+  (cytosol)
   Genes: G-44013

385. _RXN_16619
   3R-5Z-3-hydroxy-tetradec-5-enoyl-ACPs ⇌ 2E-5Z-tetradeca-2-5-dienoyl-ACPs + H2O  (cytosol)
   Genes: G-44009

386. _RXN_16620
   2E-5Z-tetradeca-2-5-dienoyl-ACPs + NADH + H+ ⇌ 5Z-tetradec-5-enoyl-ACPs + NAD+  (cytosol)
   Genes: G-44014

387. _RXN0_2141
   Cis-delta-3-decenoyl-ACPs + Malonyl-[acyl-carrier protein] + H+ ⇌ a (5Z)-3-oxo-dodec-5-enoyl-[acp] + Acyl carrier protein + CO2  (cytosol)
   Genes: G-44022 or HP0558 or EG10274

388. _RXN1G_4143
   a trans-keto-C61-meroacyl-[acp] + ATP + H2O ⇌ CPD1G-408 + Diphosphate + Acyl carrier protein  (cytosol)
   Genes: G185E-8097

389. _RXN1G_4142
   a cis-keto-C60-meroacyl-[acp] + ATP + H2O ⇌ CPD1G-360 + Diphosphate + Acyl carrier protein  (cytosol)
   Genes: G185E-8097

390. _RXN1G_4141
   a trans-methoxy-C60-meroacyl-[acp] + ATP + H2O ⇌ CPD1G-252 + Diphosphate + Acyl carrier protein  (cytosol)
   Genes: G185E-8097

391. _RXN1G_4140
   a cis-methoxy-C59-meroacyl-[acp] + ATP + H2O ⇌ CPD1G-204 + Diphosphate + Acyl carrier protein  (cytosol)
   Genes: G185E-8097

392. _RXN1G_3993
   a C52-alpha-meroacyl-[acp] + ATP + H2O ⇌ CPD1G-124 + Diphosphate + Acyl carrier protein  (cytosol)
   Genes: G185E-8097

393. _RXN1G_582
   a cis,cis-delta19-37-C56:2-[acp] + Malonyl-[acyl-carrier protein] + H+ ⇌ a cis,cis-delta21,39-3-oxo-C58:2-[acp] + Acyl carrier protein + CO2  (cytosol)
   Genes: G185E-6462

394. _RXN1G_374
   a cis,cis-delta17,35-C54:2-[acp] + Malonyl-[acyl-carrier protein] + H+ ⇌ a cis,cis-delta19,37-3-oxo-C56:2-[acp] + Acyl carrier protein + CO2  (cytosol)
   Genes: G185E-6462

395. _RXN1G_1212
   a cis,cis-delta13,31-C50:2-[acp] + Malonyl-[acyl-carrier protein] + H+ ⇌ a cis,cis-delta15,33-3-oxo-C52:2-[acp] + Acyl carrier protein + CO2  (cytosol)
   Genes: G185E-6462

396. _RXN1G_1015
   a cis,cis-delta11,29-C48:2-[acp] + Malonyl-[acyl-carrier protein] + H+ ⇌ a cis,cis-delta13,31-3-oxo-C50:2-[acp] + Acyl carrier protein + CO2  (cytosol)
   Genes: G185E-6462

397. _RXN1G_818
   a cis,cis-delta9,27-C46:2-[acp] + Malonyl-[acyl-carrier protein] + H+ ⇌ a cis,cis-delta11,29-3-oxo-C48:2-[acp] + Acyl carrier protein + CO2  (cytosol)
   Genes: G185E-6462

398. _RXN1G_557
   a cis,cis-delta7,25-C44:2-[acp] + Malonyl-[acyl-carrier protein] + H+ ⇌ a cis,cis-delta9,27-3-oxo-C46:2-[acp] + Acyl carrier protein + CO2  (cytosol)
   Genes: G185E-6462

399. _RXN1G_334
   a cis,cis-delta5,23-C42:2-[acp] + Malonyl-[acyl-carrier protein] + H+ ⇌ a cis,cis-delta7,25-3-oxo-C44:2-[acp] + Acyl carrier protein + CO2  (cytosol)
   Genes: G185E-6462

400. _RXN1G_79
   a cis,cis-delta3,21-C40:2-[acp] + Malonyl-[acyl-carrier protein] + H+ ⇌ a cis,cis-delta5,23-3-oxo-C42:2-[acp] + Acyl carrier protein + CO2  (cytosol)
   Genes: G185E-6462

401. _RXN1G_883
   a cis,cis-delta17,29-C48:2-[acp] + Malonyl-[acyl-carrier protein] + H+ ⇌ a cis,cis-delta19,31-3-oxo-C50:2-[acp] + Acyl carrier protein + CO2  (cytosol)
   Genes: G185E-6462

402. _RXN1G_660
   a cis,cis-delta15,27-C46:2-[acp] + Malonyl-[acyl-carrier protein] + H+ ⇌ a cis,cis-delta17,29-3-oxo-C48:2-[acp] + Acyl carrier protein + CO2  (cytosol)
   Genes: G185E-6462

403. _RXN1G_424
   a cis,cis-delta13,25-C44:2-[acp] + Malonyl-[acyl-carrier protein] + H+ ⇌ a cis,cis-delta15,27-3-oxo-C46:2-[acp] + Acyl carrier protein + CO2  (cytosol)
   Genes: G185E-6462